# Microbial metabolism in diverse environments - Thermotoga maritima Tma100
KEGG pathway tmq01120
Organism: Thermotoga maritima Tma100 (Prokaryotes > Bacteria > Thermotogota > Thermotoga)
Genes are placed on KEGG's reference pathway by orthology. The organism may not use every step.
Class: Pathway map

[Pentose phosphate pathway (Pentose phosphate cycle) (module M00004, complete in this genome)]
(1) beta-D-Glucose 6-phosphate <=> D-Glucono-1,5-lactone 6-phosphate. beta-D-Glucose 6-phosphate + NADP+ <=> D-Glucono-1,5-lactone 6-phosphate + NADPH + H+ (R02736, EC 1.1.1.363, 1.1.1.49). Catalysed by glucose-6-phosphate 1-dehydrogenase: THMB_1179. Alternatively: beta-D-Glucose 6-phosphate + NAD+ <=> D-Glucono-1,5-lactone 6-phosphate + NADH + H+ (R10907, EC 1.1.1.363). Catalysed by glucose-6-phosphate 1-dehydrogenase: THMB_1179.
(2) D-Glucono-1,5-lactone 6-phosphate <=> 6-Phospho-D-gluconate. D-Glucono-1,5-lactone 6-phosphate + H2O <=> 6-Phospho-D-gluconate (R02035, EC 3.1.1.31). Catalysed by 6-phosphogluconolactonase: THMB_1178.
(3) 6-Phospho-D-gluconate <=> D-Ribulose 5-phosphate. 6-Phospho-D-gluconate + NADP+ <=> D-Ribulose 5-phosphate + CO2 + NADPH + H+ (R01528, EC 1.1.1.44). Catalysed by 6-phosphogluconate dehydrogenase: THMB_0444. Alternatively: 6-Phospho-D-gluconate + NAD+ <=> D-Ribulose 5-phosphate + CO2 + NADH + H+ (R10221, EC 1.1.1.343). Catalysed by 6-phosphogluconate dehydrogenase: THMB_0444.
(4) D-Ribulose 5-phosphate <=> D-Xylulose 5-phosphate (R01529, EC 5.1.3.1). Catalysed by ribulose-phosphate 3-epimerase: THMB_1760.
(5) From the product of step 3: D-Ribulose 5-phosphate <=> D-Ribose 5-phosphate. D-Ribose 5-phosphate <=> D-Ribulose 5-phosphate (R01056, EC 5.3.1.6). Catalysed by ribose 5-phosphate isomerase B: THMB_1102.
(6) D-Ribose 5-phosphate + D-Xylulose 5-phosphate <=> Sedoheptulose 7-phosphate + D-Glyceraldehyde 3-phosphate. Sedoheptulose 7-phosphate + D-Glyceraldehyde 3-phosphate <=> D-Ribose 5-phosphate + D-Xylulose 5-phosphate (R01641, EC 2.2.1.1). Catalysed by transketolase: THMB_0976, THMB_0977, THMB_1806.
(7) Sedoheptulose 7-phosphate + D-Glyceraldehyde 3-phosphate <=> D-Erythrose 4-phosphate + D-Fructose 6-phosphate (R08575, EC 2.2.1.2). Catalysed by transaldolase: THMB_0302.
(8) D-Erythrose 4-phosphate + D-Xylulose 5-phosphate <=> D-Fructose 6-phosphate + D-Glyceraldehyde 3-phosphate. D-Fructose 6-phosphate + D-Glyceraldehyde 3-phosphate <=> D-Erythrose 4-phosphate + D-Xylulose 5-phosphate (R01067, EC 2.2.1.1). Catalysed by transketolase: THMB_0976, THMB_0977, THMB_1806.
(9) D-Fructose 6-phosphate <=> alpha-D-Glucose 6-phosphate. alpha-D-Glucose 6-phosphate <=> D-Fructose 6-phosphate (R13199, EC 5.3.1.9). Catalysed by glucose-6-phosphate isomerase: THMB_1412.
(10) alpha-D-Glucose 6-phosphate <=> beta-D-Glucose 6-phosphate (R02739, EC 5.3.1.9). Catalysed by glucose-6-phosphate isomerase: THMB_1412.

[Phosphate acetyltransferase-acetate kinase pathway, acetyl-CoA => acetate (module M00579, complete in this genome)]
(1) Acetyl-CoA <=> Acetyl phosphate. Acetyl-CoA + Orthophosphate <=> CoA + Acetyl phosphate (R00230, EC 2.3.1.8). Catalysed by phosphate acetyltransferase: THMB_1153; putative phosphotransacetylase: THMB_0383.
(2) Acetyl phosphate <=> Acetate. ATP + Acetate <=> ADP + Acetyl phosphate (R00315, EC 2.7.2.1). Catalysed by acetate kinase: THMB_0281.

[Reductive pentose phosphate cycle (Calvin cycle) (module M00165, partly present)]
(1) CO2 + D-Ribulose 1,5-bisphosphate <=> 3-Phospho-D-glycerate. Reaction R00024. No gene is listed for this step.
(2) 3-Phospho-D-glycerate <=> 3-Phospho-D-glyceroyl phosphate. ATP + 3-Phospho-D-glycerate <=> ADP + 3-Phospho-D-glyceroyl phosphate (R01512, EC 2.7.2.3). Catalysed by phosphoglycerate kinase: THMB_0704.
(3) 3-Phospho-D-glyceroyl phosphate <=> D-Glyceraldehyde 3-phosphate. D-Glyceraldehyde 3-phosphate + Orthophosphate + NAD+ <=> 3-Phospho-D-glyceroyl phosphate + NADH + H+ (R01061, EC 1.2.1.12). Catalysed by glyceraldehyde 3-phosphate dehydrogenase (phosphorylating): THMB_0703.
(4) D-Glyceraldehyde 3-phosphate <=> Glycerone phosphate (R01015, EC 5.3.1.1). Catalysed by triosephosphate isomerase (TIM): THMB_0704.
(5) D-Glyceraldehyde 3-phosphate + Glycerone phosphate <=> D-Fructose 1,6-bisphosphate. D-Fructose 1,6-bisphosphate <=> Glycerone phosphate + D-Glyceraldehyde 3-phosphate (R01068, EC 4.1.2.13). Catalysed by fructose-bisphosphate aldolase, class II: kbaY (THMB_0280).
(6) D-Fructose 1,6-bisphosphate <=> D-Fructose 6-phosphate. Reaction R00762. No gene is listed for this step.
(7) D-Fructose 6-phosphate + D-Glyceraldehyde 3-phosphate <=> D-Erythrose 4-phosphate + D-Xylulose 5-phosphate. Reaction R01067 (THMB_0976, THMB_0977, THMB_1806), as in step 8 of module M00004.
(8) D-Erythrose 4-phosphate + Glycerone phosphate <=> Sedoheptulose 1,7-bisphosphate. Sedoheptulose 1,7-bisphosphate <=> Glycerone phosphate + D-Erythrose 4-phosphate (R01829, EC 4.1.2.13). Catalysed by fructose-bisphosphate aldolase, class II: kbaY.
(9) From the product of step 7: D-Erythrose 4-phosphate + D-Fructose 6-phosphate <=> Sedoheptulose 7-phosphate + D-Glyceraldehyde 3-phosphate. Reaction R08575 (THMB_0302), as in step 7 of module M00004.
(10) From the product of step 8: Sedoheptulose 1,7-bisphosphate <=> Sedoheptulose 7-phosphate. Reaction R01845. No gene is listed for this step.
(11) Sedoheptulose 7-phosphate + D-Glyceraldehyde 3-phosphate <=> D-Ribose 5-phosphate + D-Xylulose 5-phosphate. Reaction R01641 (THMB_0976, THMB_0977, THMB_1806), as in step 6 of module M00004.
(12) D-Ribose 5-phosphate <=> D-Ribulose 5-phosphate. Reaction R01056 (THMB_1102), as in step 5 of module M00004.
(13) From the product of step 11: D-Xylulose 5-phosphate <=> D-Ribulose 5-phosphate. Reaction R01529 (THMB_1760), as in step 4 of module M00004.
(14) D-Ribulose 5-phosphate <=> D-Ribulose 1,5-bisphosphate. Reaction R01523. No gene is listed for this step.

[Semi-phosphorylative Entner-Doudoroff pathway, gluconate => glycerate-3P (module M00308, partly present)]
(1) D-Gluconic acid <=> 2-Dehydro-3-deoxy-D-gluconate. Reaction R01538. No gene is listed for this step.
(2) 2-Dehydro-3-deoxy-D-gluconate <=> 2-Dehydro-3-deoxy-6-phospho-D-gluconate. ATP + 2-Dehydro-3-deoxy-D-gluconate <=> ADP + 2-Dehydro-3-deoxy-6-phospho-D-gluconate (R01541, EC 2.7.1.45). Catalysed by 2-dehydro-3-deoxygluconokinase: THMB_0063.
(3) 2-Dehydro-3-deoxy-6-phospho-D-gluconate <=> D-Glyceraldehyde 3-phosphate + Pyruvate (R05605, EC 4.1.2.14). Catalysed by 2-dehydro-3-deoxyphosphogluconate aldolase / (4S)-4-hydroxy-2-oxoglutarate aldolase: THMB_0062.
(4) D-Glyceraldehyde 3-phosphate <=> 3-Phospho-D-glyceroyl phosphate. Reaction R01061 (THMB_0703), as in step 3 of module M00165.
(5) 3-Phospho-D-glyceroyl phosphate <=> 3-Phospho-D-glycerate. Reaction R01512 (THMB_0704), as in step 2 of module M00165.

[Further reactions]
- Fumarate <=> (S)-Malate. (S)-Malate <=> Fumarate + H2O (R01082, EC 4.2.1.2). Catalysed by fumarate hydratase subunit alpha: THMB_0553; fumarate hydratase subunit beta: THMB_0554.
- Acetyl-CoA <=> Pyruvate. 2 Reduced ferredoxin + Acetyl-CoA + CO2 + 2 H+ <=> 2 Oxidized ferredoxin + Pyruvate + CoA (R01196, EC 1.2.7.1, 1.2.7.11). Catalysed by pyruvate ferredoxin oxidoreductase alpha subunit: porA (THMB_0013); pyruvate ferredoxin oxidoreductase beta subunit: THMB_0014; pyruvate ferredoxin oxidoreductase delta subunit: THMB_0012; pyruvate ferredoxin oxidoreductase gamma subunit: THMB_0011; 2-oxoglutarate/2-oxoacid ferredoxin oxidoreductase subunit alpha: THMB_0900, THMB_1189, THMB_1801; 2-oxoglutarate/2-oxoacid ferredoxin oxidoreductase subunit beta: THMB_0411, THMB_1190, THMB_1802.
- Pyruvate <=> Phosphoenolpyruvate. ATP + Pyruvate + Orthophosphate <=> AMP + Phosphoenolpyruvate + Diphosphate (R00206, EC 2.7.9.1). Catalysed by pyruvate, orthophosphate dikinase: THMB_0279.
- Succinyl-CoA <=> 2-Oxoglutarate. 2 Reduced ferredoxin + Succinyl-CoA + CO2 + 2 H+ <=> 2 Oxidized ferredoxin + 2-Oxoglutarate + CoA (R01197, EC 1.2.7.11, 1.2.7.3). Catalysed by 2-oxoglutarate/2-oxoacid ferredoxin oxidoreductase subunit alpha: THMB_0900, THMB_1189, THMB_1801; 2-oxoglutarate/2-oxoacid ferredoxin oxidoreductase subunit beta: THMB_0411, THMB_1190, THMB_1802; 2-oxoglutarate ferredoxin oxidoreductase subunit delta: THMB_0901, THMB_1800; 2-oxoglutarate ferredoxin oxidoreductase subunit gamma: THMB_0412, THMB_1803.
- 2-Oxoglutarate <=> Isocitrate. Isocitrate + NADP+ <=> 2-Oxoglutarate + CO2 + NADPH + H+ (R00267, EC 1.1.1.42). Catalysed by isocitrate dehydrogenase: THMB_1172.
- Oxaloacetate + Acetyl-CoA <=> Citrate. Citrate + CoA <=> Acetyl-CoA + H2O + Oxaloacetate (R00351, EC 2.3.3.1, 2.3.3.5). Catalysed by citrate synthase: THMB_0297.
- Isocitrate <=> Oxalosuccinate. Isocitrate + NADP+ <=> Oxalosuccinate + NADPH + H+ (R01899, EC 1.1.1.42). Catalysed by isocitrate dehydrogenase: THMB_1172.
- Oxalosuccinate <=> 2-Oxoglutarate. Oxalosuccinate <=> 2-Oxoglutarate + CO2 (R00268, EC 1.1.1.42). Catalysed by isocitrate dehydrogenase: THMB_1172.
- 2-Oxoglutarate <=> L-Glutamate. L-Glutamate + NADP+ + H2O <=> 2-Oxoglutarate + Ammonia + NADPH + H+ (R00248, EC 1.4.1.13, 1.4.1.3). Catalysed by glutamate dehydrogenase (NAD(P)+): THMB_1037; glutamate synthase (NADPH) small chain: THMB_1243, THMB_1681.
- Glycine <=> L-Serine. 5,10-Methylenetetrahydrofolate + Glycine + H2O <=> Tetrahydrofolate + L-Serine (R00945, EC 2.1.2.1). Catalysed by glycine hydroxymethyltransferase: glyA (THMB_0736).
- D-Glycerate <=> 2-Phospho-D-glycerate. D-Glycerate + ATP <=> 2-Phospho-D-glycerate + ADP (R08572, EC 2.7.1.165). Catalysed by glycerate 2-kinase: THMB_1620.
- 2-Phospho-D-glycerate <=> Phosphoenolpyruvate. 2-Phospho-D-glycerate <=> Phosphoenolpyruvate + H2O (R00658, EC 4.2.1.11). Catalysed by enolase 1/2/3: eno (THMB_0899).
- CO2 <=> CO. CO + H2O + 2 Oxidized ferredoxin <=> CO2 + 2 Reduced ferredoxin + 2 H+ (R07157, EC 1.2.7.4). Catalysed by anaerobic carbon-monoxide dehydrogenase iron sulfur subunit: THMB_0401.
- Formate + Tetrahydrofolate <=> 10-Formyltetrahydrofolate. Tetrahydrofolate + Formate + ATP <=> ADP + Orthophosphate + 10-Formyltetrahydrofolate (R00943, EC 6.3.4.3). Catalysed by formate--tetrahydrofolate ligase: THMB_1810.
- 10-Formyltetrahydrofolate <=> 5,10-Methenyltetrahydrofolate. 5,10-Methenyltetrahydrofolate + H2O <=> 10-Formyltetrahydrofolate + H+ (R01655, EC 3.5.4.9). Catalysed by methylenetetrahydrofolate dehydrogenase (NADP+) / methenyltetrahydrofolate cyclohydrolase: THMB_1811.
- 5,10-Methenyltetrahydrofolate <=> 5,10-Methylenetetrahydrofolate. 5,10-Methylenetetrahydrofolate + NADP+ <=> 5,10-Methenyltetrahydrofolate + NADPH (R01220, EC 1.5.1.5). Catalysed by methylenetetrahydrofolate dehydrogenase (NADP+) / methenyltetrahydrofolate cyclohydrolase: THMB_1811.
- (2R)-O-Phospho-3-sulfolactate <=> (2R)-3-Sulfolactate. (2R)-O-Phospho-3-sulfolactate + H2O <=> (2R)-3-Sulfolactate + Orthophosphate (R05789, EC 3.1.3.71). Catalysed by 2-phosphosulfolactate phosphatase: THMB_0816.
- L-Aspartate <=> 4-Phospho-L-aspartate. ATP + L-Aspartate <=> ADP + 4-Phospho-L-aspartate (R00480, EC 2.7.2.4). Catalysed by aspartate kinase: THMB_1550; bifunctional aspartokinase / homoserine dehydrogenase 1: THMB_0560.
- 4-Phospho-L-aspartate <=> L-Aspartate 4-semialdehyde. L-Aspartate 4-semialdehyde + Orthophosphate + NADP+ <=> 4-Phospho-L-aspartate + NADPH + H+ (R02291, EC 1.2.1.11). Catalysed by aspartate-semialdehyde dehydrogenase: THMB_1555.
- L-Ribulose 5-phosphate <=> D-Xylulose 5-phosphate (R05850, EC 5.1.3.4). Catalysed by L-ribulose-5-phosphate 4-epimerase: THMB_0290.
- D-Galacturonate <=> D-Tagaturonate (R01983, EC 5.3.1.12). Catalysed by glucuronate isomerase: THMB_0060.
- D-Fructose 6-phosphate <=> D-Fructose 1,6-bisphosphate. ATP + D-Fructose 6-phosphate <=> ADP + D-Fructose 1,6-bisphosphate (R00756, EC 2.7.1.11). Catalysed by 6-phosphofructokinase 1: THMB_0216; ATP-dependent phosphofructokinase / diphosphate-dependent phosphofructokinase: THMB_0296.
- Pyruvate <=> Phosphoenolpyruvate. ATP + Pyruvate <=> ADP + Phosphoenolpyruvate (R00200, EC 2.7.1.40). Catalysed by pyruvate kinase: THMB_0215.
- Pyruvate <=> Acetyl-CoA. Pyruvate + CoA + NAD+ <=> Acetyl-CoA + CO2 + NADH + H+ (R00209, EC 1.2.1.104). Catalysed by dihydrolipoyl dehydrogenase: THMB_0388.
- L-Glutamate <=> L-Glutamine. 2 L-Glutamate + NADP+ <=> L-Glutamine + 2-Oxoglutarate + NADPH + H+ (R00114, EC 1.4.1.13). Catalysed by glutamate synthase (NADPH) small chain: THMB_1243, THMB_1681.
- L-Glutamate <=> 2-Oxoglutarate. L-Glutamate + NAD+ + H2O <=> 2-Oxoglutarate + Ammonia + NADH + H+ (R00243, EC 1.4.1.3). Catalysed by glutamate dehydrogenase (NAD(P)+): THMB_1037.
- 2-Oxoglutarate <=> Succinyl-CoA. 2-Oxoglutarate + CoA + NAD+ <=> Succinyl-CoA + CO2 + NADH + H+ (R08549, EC 1.2.1.105). Catalysed by dihydrolipoyl dehydrogenase: THMB_0388.
- L-Glutamate <=> L-Glutamyl-tRNA(Glu). tRNA(Glu) + L-Glutamate + ATP <=> L-Glutamyl-tRNA(Glu) + Diphosphate + AMP (R05578, EC 6.1.1.17). Catalysed by glutamyl-tRNA synthetase: THMB_1925.
- 3-Phospho-D-glycerate <=> 3-Phosphonooxypyruvate. 3-Phospho-D-glycerate + NAD+ <=> 3-Phosphonooxypyruvate + NADH + H+ (R01513, EC 1.1.1.95). Catalysed by D-3-phosphoglycerate dehydrogenase / 2-oxoglutarate reductase: THMB_0334.
- Glycerone phosphate <=> Methylglyoxal. Glycerone phosphate <=> Methylglyoxal + Orthophosphate (R01016, EC 4.2.3.3). Catalysed by methylglyoxal synthase: THMB_1210.
- D-Fructose 6-phosphate <=> D-Fructose 1,6-bisphosphate. Diphosphate + D-Fructose 6-phosphate <=> Orthophosphate + D-Fructose 1,6-bisphosphate (R00764, EC 2.7.1.90). Catalysed by ATP-dependent phosphofructokinase / diphosphate-dependent phosphofructokinase: THMB_0296.
- D-Ribose 5-phosphate <=> 5-Phospho-alpha-D-ribose 1-diphosphate. ATP + D-Ribose 5-phosphate <=> AMP + 5-Phospho-alpha-D-ribose 1-diphosphate (R01049, EC 2.7.6.1). Catalysed by ribose-phosphate pyrophosphokinase: THMB_1669.
- Glutaconyl-1-CoA <=> Crotonoyl-CoA. Glutaconyl-1-CoA <=> Crotonoyl-CoA + CO2 (R03028, EC 1.3.8.6, 7.2.4.5). Catalysed by carboxybiotin decarboxylase: THMB_0902; glutaconyl-CoA/methylmalonyl-CoA decarboxylase subunit gamma: THMB_0733; glutaconyl-CoA/methylmalonyl-CoA decarboxylase subunit delta: THMB_0732.
- L-Serine <=> O-Acetyl-L-serine. L-Serine + Acetyl-CoA <=> O-Acetyl-L-serine + CoA (R00586, EC 2.3.1.30). Catalysed by serine O-acetyltransferase: THMB_0681.
- Hydrogen sulfide + O-Acetyl-L-serine <=> Acetate + L-Cysteine. O-Acetyl-L-serine + Hydrogen sulfide <=> L-Cysteine + Acetate (R00897, EC 2.5.1.47). Catalysed by cysteine synthase: THMB_0680.
- L-Serine <=> 5,10-Methylenetetrahydromethanopterin. L-Serine + 5,6,7,8-Tetrahydromethanopterin <=> 5,10-Methylenetetrahydromethanopterin + Glycine + H2O (R09099, EC 2.1.2.1). Catalysed by glycine hydroxymethyltransferase: glyA.
- 2-Phospho-D-glycerate <=> 3-Phospho-D-glycerate (R01518, EC 5.4.2.12). Catalysed by 2,3-bisphosphoglycerate-independent phosphoglycerate mutase: THMB_1818.
- alpha-D-Glucose 6-phosphate <=> beta-D-Fructose 6-phosphate (R02740, EC 5.3.1.9). Catalysed by glucose-6-phosphate isomerase: THMB_1412.
- D-Gluconic acid <=> 6-Phospho-D-gluconate. ATP + D-Gluconic acid <=> ADP + 6-Phospho-D-gluconate (R01737, EC 2.7.1.12). Catalysed by gluconokinase: THMB_0449.
- L-Aspartate 4-semialdehyde <=> (2S,4S)-4-Hydroxy-2,3,4,5-tetrahydrodipicolinate. L-Aspartate 4-semialdehyde + Pyruvate <=> (2S,4S)-4-Hydroxy-2,3,4,5-tetrahydrodipicolinate + H2O (R10147, EC 4.3.3.7). Catalysed by 4-hydroxy-tetrahydrodipicolinate synthase: THMB_1553.
- D-Tagaturonate <=> D-Fructuronate (R11624, EC 5.1.2.7). Catalysed by tagaturonate epimerase: THMB_0446.
- Ammonia <=> L-Glutamine. ATP + L-Glutamate + Ammonia <=> ADP + Orthophosphate + L-Glutamine (R00253, EC 6.3.1.2). Catalysed by glutamine synthetase: THMB_0966.
- Acrylic acid <=> Acrylamide. Acrylic acid + Ammonia <=> Acrylamide + H2O (R05551, EC 3.5.1.4). Catalysed by amidase: THMB_0115.
- 3'-Phosphoadenylyl sulfate <=> Adenylyl sulfate. 3'-Phosphoadenylyl sulfate + H2O <=> Adenylyl sulfate + Orthophosphate (R00508, EC 3.1.3.7). Catalysed by bifunctional oligoribonuclease and PAP phosphatase NrnA: THMB_1635.
- O-Phospho-L-serine <=> L-Serine. O-Phospho-L-serine + H2O <=> L-Serine + Orthophosphate (R00582, EC 3.1.3.3). Catalysed by phosphoserine phosphatase: THMB_1400.
- Ethanol <=> Acetaldehyde. Ethanol + NAD+ <=> Acetaldehyde + NADH + H+ (R00754, EC 1.1.1.1). Catalysed by alcohol dehydrogenase: THMB_0107, THMB_0942.
- D-Fructose 1-phosphate <=> Glycerone phosphate. D-Fructose 1-phosphate <=> Glycerone phosphate + D-Glyceraldehyde (R02568, EC 4.1.2.13). Catalysed by fructose-bisphosphate aldolase, class II: kbaY.
- alpha-D-Glucose <=> beta-D-Glucose (R01602, EC 5.1.3.3). Catalysed by aldose 1-epimerase: THMB_0289.
- beta-D-Glucose <=> beta-D-Glucose 6-phosphate. ATP + beta-D-Glucose <=> ADP + beta-D-Glucose 6-phosphate (R01600, EC 2.7.1.2). Catalysed by glucokinase: THMB_1501.
- alpha-D-Glucose <=> alpha-D-Glucose 6-phosphate. ATP + alpha-D-Glucose <=> ADP + alpha-D-Glucose 6-phosphate (R01786, EC 2.7.1.2). Catalysed by glucokinase: THMB_1501.
- myo-Inositol <=> 2,4,6/3,5-Pentahydroxycyclohexanone. myo-Inositol + NAD+ <=> 2,4,6/3,5-Pentahydroxycyclohexanone + NADH + H+ (R01183, EC 1.1.1.18). Catalysed by myo-inositol 2-dehydrogenase / D-chiro-inositol 1-dehydrogenase: THMB_0420.
- Benzoyl phosphate <=> Benzoate. Benzoyl phosphate + H2O <=> Benzoate + Orthophosphate (R01421, EC 3.6.1.7). Catalysed by acylphosphatase: THMB_1599.
- D-Glucuronate <=> D-Fructuronate (R01482, EC 5.3.1.12). Catalysed by glucuronate isomerase: THMB_0060.
- L-Homoserine <=> O-Phospho-L-homoserine. ATP + L-Homoserine <=> ADP + O-Phospho-L-homoserine (R01771, EC 2.7.1.39). Catalysed by homoserine kinase: THMB_0558.
- O-Phospho-L-homoserine <=> L-Threonine. O-Phospho-L-homoserine + H2O <=> L-Threonine + Orthophosphate (R01466, EC 4.2.3.1). Catalysed by threonine synthase: THMB_0559.
- L-Threonine <=> Glycine. L-Threonine <=> Glycine + Acetaldehyde (R00751, EC 4.1.2.48). Catalysed by threonine aldolase: THMB_1786.
- L-Homoserine <=> L-Aspartate 4-semialdehyde. L-Homoserine + NAD+ <=> L-Aspartate 4-semialdehyde + NADH + H+ (R01773, EC 1.1.1.3). Catalysed by bifunctional aspartokinase / homoserine dehydrogenase 1: THMB_0560.
- L-Homoserine <=> L-Aspartate 4-semialdehyde. L-Homoserine + NADP+ <=> L-Aspartate 4-semialdehyde + NADPH + H+ (R01775, EC 1.1.1.3). Catalysed by bifunctional aspartokinase / homoserine dehydrogenase 1: THMB_0560.
- L-Homoserine <=> O-Succinyl-L-homoserine. Succinyl-CoA + L-Homoserine <=> CoA + O-Succinyl-L-homoserine (R01777, EC 2.3.1.46). Catalysed by homoserine O-succinyltransferase/O-acetyltransferase: THMB_0903.
- Pectate <=> 4-(4-Deoxy-alpha-D-gluc-4-enuronosyl)-D-galacturonate. Pectate <=> 4-(4-Deoxy-alpha-D-gluc-4-enuronosyl)-D-galacturonate + Pectate (R02361, EC 4.2.2.2). Catalysed by pectate lyase: THMB_0439.
- L-Rhamnose <=> L-Rhamnulose (R02437, EC 5.3.1.14). Catalysed by L-rhamnose isomerase / sugar isomerase: THMB_1093.
- L-Rhamnulose <=> L-Rhamnulose 1-phosphate. ATP + L-Rhamnulose <=> ADP + L-Rhamnulose 1-phosphate (R03014, EC 2.7.1.5). Catalysed by rhamnulokinase: THMB_1095.
- L-Rhamnulose 1-phosphate <=> (S)-Lactaldehyde + Glycerone phosphate. L-Rhamnulose 1-phosphate <=> Glycerone phosphate + (S)-Lactaldehyde (R02263, EC 4.1.2.19). Catalysed by rhamnulose-1-phosphate aldolase: THMB_1094.
- (S)-Lactate <=> Pyruvate. (S)-Lactate + NAD+ <=> Pyruvate + NADH + H+ (R00703, EC 1.1.1.27). Catalysed by L-lactate dehydrogenase: THMB_1917.
- D-Mannonate <=> D-Fructuronate. D-Mannonate + NAD+ <=> D-Fructuronate + NADH + H+ (R02454, EC 1.1.1.57). Catalysed by fructuronate reductase: THMB_0064.
- N-Succinyl-LL-2,6-diaminoheptanedioate <=> LL-2,6-Diaminoheptanedioate. N-Succinyl-LL-2,6-diaminoheptanedioate + H2O <=> Succinate + LL-2,6-Diaminoheptanedioate (R02734, EC 3.5.1.18). Catalysed by succinyl-diaminopimelate desuccinylase: THMB_1707.
- LL-2,6-Diaminoheptanedioate <=> meso-2,6-Diaminoheptanedioate (R02735, EC 5.1.1.7). Catalysed by diaminopimelate epimerase: THMB_1554.
- meso-2,6-Diaminoheptanedioate <=> L-Lysine. meso-2,6-Diaminoheptanedioate <=> L-Lysine + CO2 (R00451, EC 4.1.1.20). Catalysed by diaminopimelate decarboxylase: THMB_1549.
- L-Fucose <=> L-Fuculose (R03163, EC 5.3.1.25, 5.3.1.3). Catalysed by L-fucose/D-arabinose isomerase: THMB_0314.
- D-Allose 6-phosphate <=> D-Allulose 6-phosphate (R09030, EC 5.3.1.6). Catalysed by ribose 5-phosphate isomerase B: THMB_1102.
- 2,3,4,5-Tetrahydrodipicolinate <=> (2S,4S)-4-Hydroxy-2,3,4,5-tetrahydrodipicolinate. 2,3,4,5-Tetrahydrodipicolinate + NAD+ + H2O <=> (2S,4S)-4-Hydroxy-2,3,4,5-tetrahydrodipicolinate + NADH + H+ (R04198, EC 1.17.1.8). Catalysed by 4-hydroxy-tetrahydrodipicolinate reductase: THMB_1552.
- 2,3,4,5-Tetrahydrodipicolinate <=> (2S,4S)-4-Hydroxy-2,3,4,5-tetrahydrodipicolinate. 2,3,4,5-Tetrahydrodipicolinate + NADP+ + H2O <=> (2S,4S)-4-Hydroxy-2,3,4,5-tetrahydrodipicolinate + NADPH + H+ (R04199, EC 1.17.1.8). Catalysed by 4-hydroxy-tetrahydrodipicolinate reductase: THMB_1552.
- N-Succinyl-LL-2,6-diaminoheptanedioate <=> N-Succinyl-2-L-amino-6-oxoheptanedioate. N-Succinyl-LL-2,6-diaminoheptanedioate + 2-Oxoglutarate <=> N-Succinyl-2-L-amino-6-oxoheptanedioate + L-Glutamate (R04475, EC 2.6.1.17). Catalysed by acetylornithine/N-succinyldiaminopimelate aminotransferase: THMB_1829.
- trans-3-Chloro-2-propene-1-ol <=> trans-3-Chloroallyl aldehyde. trans-3-Chloro-2-propene-1-ol + NAD+ <=> trans-3-Chloroallyl aldehyde + NADH + H+ (R05233, EC 1.1.1.1). Catalysed by alcohol dehydrogenase: THMB_0107, THMB_0942.
- cis-3-Chloro-2-propene-1-ol <=> cis-3-Chloroallyl aldehyde. cis-3-Chloro-2-propene-1-ol + NAD+ <=> cis-3-Chloroallyl aldehyde + NADH + H+ (R05234, EC 1.1.1.1). Catalysed by alcohol dehydrogenase: THMB_0107, THMB_0942.
- D-Mannonate <=> 2-Dehydro-3-deoxy-D-gluconate. D-Mannonate <=> 2-Dehydro-3-deoxy-D-gluconate + H2O (R05606, EC 4.2.1.8). Catalysed by mannonate dehydratase: THMB_0065.
- 1-Hydroxymethylnaphthalene <=> 1-Naphthaldehyde. 1-Hydroxymethylnaphthalene + NAD+ <=> 1-Naphthaldehyde + NADH + H+ (R06917, EC 1.1.1.1). Catalysed by alcohol dehydrogenase: THMB_0107, THMB_0942.
- (2-Naphthyl)methanol <=> 2-Naphthaldehyde. (2-Naphthyl)methanol + NAD+ <=> 2-Naphthaldehyde + NADH + H+ (R06927, EC 1.1.1.1). Catalysed by alcohol dehydrogenase: THMB_0107, THMB_0942.
- 2-Phenylacetamide <=> Phenylacetic acid. 2-Phenylacetamide + H2O <=> Phenylacetic acid + Ammonia (R02540, EC 3.5.1.4). Catalysed by amidase: THMB_0115.
- Benzamide <=> Benzoate. Benzamide + H2O <=> Benzoate + Ammonia (R05590, EC 3.5.1.4). Catalysed by amidase: THMB_0115.
- 2,4-Diamino-6-nitrotoluene <=> 2,4-Diamino-6-hydroxylaminotoluene (R08034, EC 1.2.7.1). Catalysed by pyruvate ferredoxin oxidoreductase alpha subunit: porA; pyruvate ferredoxin oxidoreductase beta subunit: THMB_0014; pyruvate ferredoxin oxidoreductase delta subunit: THMB_0012; pyruvate ferredoxin oxidoreductase gamma subunit: THMB_0011; anaerobic carbon-monoxide dehydrogenase iron sulfur subunit: THMB_0401.
- 1D-chiro-Inositol <=> 1-Keto-D-chiro-inositol. 1D-chiro-Inositol + NAD+ <=> 1-Keto-D-chiro-inositol + NADH + H+ (R09951, EC 1.1.1.369). Catalysed by myo-inositol 2-dehydrogenase / D-chiro-inositol 1-dehydrogenase: THMB_0420.

[Modules complete in this genome]
- Pentose phosphate pathway (Pentose phosphate cycle) (M00004)
- Pentose phosphate pathway, oxidative phase, glucose-6P => ribulose-5P (M00006)
- Pentose phosphate pathway, non-oxidative phase, fructose-6P => ribose-5P (M00007)
- Phosphate acetyltransferase-acetate kinase pathway, acetyl-CoA => acetate (M00579)
